Lactobacillus plantarum strain MHO2.5 (Tjmoutinho/Lactobacillus), a genome-scale metabolic model of Lactiplantibacillus plantarum: subsystems with one or two reactions
The model file names no subsystems; reactions are grouped by the subsystem or pathway that their identifiers have in BiGG, VMH, KEGG or MetaCyc, so a group may be only a fragment of its pathway.

Biosynthesis of siderophore group nonribosomal peptides
- H2O + Isochorismate -> Pyruvate + 2,3-Dihydroxy-2,3-dihydrobenzoate in the cytosol. Isochorismate pyruvate-hydrolase (EC 3.3.2.1), encoded by 1590_._337_._peg_._97.

Limonene and pinene degradation
- H2O + NAD + trans-2-Methyl-5-isopropylhexa-2,5-dienal <-> NADH + 2 H+ + trans-2-Methyl-5-isopropylhexa-2,5-dienoic acid in the cytosol. trans-2-Methyl-5-isopropylhexa-2,5-dienal dehydrogenase (EC 1.2.1.-), encoded by 1590_._337_._peg_._2576.
- H2O + NAD + cis-2-Methyl-5-isopropylhexa-2,5-dienal <-> NADH + 2 H+ + cis-2-Methyl-5-isopropylhexa-2,5-dienoic acid in the cytosol. cis-2-Methyl-5-isopropylhexa-2,5-dienal dehydrogenase (EC 1.2.1.-), encoded by 1590_._337_._peg_._2576.

S-adenosyl-L-methionine cycle I
- S-Ribosylhomocysteine -> Homocysteine + 4-5-dihydroxy-2-3-pentanedione in the cytosol. S-ribosylhomocysteine lyase (EC 4.4.1.21), encoded by 1590_._337_._peg_._717.

superpathway of purines degradation in plants
- H2O + H+ + Guanosine <-> NH3 + Xanthosine in the cytosol. Guanosine aminohydrolase (EC 3.5.4.15), encoded by 1590_._337_._peg_._2563.

homospermidine biosynthesis
- Putrescine + Spermidine <-> 1,3-Propanediamine + Homospermidine in the cytosol. Spermidine:putrescine 4-aminobutyltransferase (propane-1,3-diamine-forming) (EC 2.5.1.44, 2.5.1.45), encoded by 1590_._337_._peg_._2999.

(aminomethyl)phosphonate degradation
- H2O + PPi -> 2 Phosphate + H+ in the cytosol. diphosphate phosphohydrolase (EC 3.6.1.1), encoded by 1590_._337_._peg_._258.

Tropane, piperidine and pyridine alkaloid biosynthesis
- 2 Putrescine <-> NH3 + Homospermidine in the cytosol. Putrescine:putrescine 4-aminobutyltransferase (ammonia-forming) (EC 2.5.1.44), encoded by 1590_._337_._peg_._2999.

2-deoxy-D-glucose 6-phosphate degradation
- NAD + 2-Deoxy-D-gluconate <-> NADH + H+ + 3-Dehydro-2-deoxy-D-gluconate in the cytosol. 2-deoxy-D-gluconate 3-dehydrogenase (EC 1.1.1.125), encoded by 1590_._337_._peg_._1304.

Inositol phosphate metabolism
- H2O + Inositol 1-phosphate -> Phosphate + L-Inositol in the cytosol. 1D-myo-Inositol 1-phosphate phosphohydrolase (EC 3.1.3.25), encoded by 1590_._337_._peg_._518.
- H2O + Inositol 4-phosphate -> Phosphate + L-Inositol in the cytosol. 1D-myo-Inositol 4-phosphate phosphohydrolase (EC 3.1.3.25), encoded by 1590_._337_._peg_._518.

pyruvate fermentation to opines
- H2O + NAD + beta-Alanopine <-> NADH + Pyruvate + H+ + beta-Alanine in the cytosol. N-(D-1-carboxyethyl)-beta-alanine:NAD+ oxidoreductase (beta-alanine-forming) (EC 1.5.1.26), encoded by 1590_._337_._peg_._284.

2-O-alpha-mannosyl-D-glycerate degradation
- H2O + 2(alpha-D-Mannosyl-6-phosphate)-D-glycerate <-> H+ + Glycerate + D-mannose-6-phosphate in the cytosol. 2-O-(6-phospho-alpha-D-mannosyl)-D-glycerate 6-phosphomannohydrolase (EC 3.2.1.170), encoded by 1590_._337_._peg_._1320.

L-proline biosynthesis II (from arginine)
- H2O + 2 H+ + Citrulline <-> CO2 + NH3 + Ornithine in the cytosol. L-Citrulline N5-carbamoyldihydrolase (EC 3.5.1.20), encoded by 1590_._337_._peg_._1192 or 1590_._337_._peg_._1335 or 1590_._337_._peg_._1554 or 1590_._337_._peg_._2577.

poly(ribitol phosphate) wall teichoic acid biosynthesis I (B. subtilis)
- UDP-N-acetyl-D-mannosamine + Undecaprenyl diphospho N-acetyl-glucosamine <-> UDP + N-Acetyl-beta-D-mannosaminyl-1,4-N-acetyl-D- glucosaminyldiphosphoundecaprenol in the cytosol. UDP-N-acetyl-D-mannosamine:N-acetyl-beta-D-glucosaminyldiphosphoundecaprenol beta-1,4-N-acetylmannosaminyltransferase (EC 2.4.1.187), encoded by 1590_._337_._peg_._583.

fructan biosynthesis
- 2 Sucrose <-> D-Glucose + 1F-beta-D-Fructosylsucrose in the cytosol. sucrose:sucrose 1'-beta-D-fructosyltransferase (EC 2.4.1.99), encoded by 1590_._337_._peg_._3109 or 1590_._337_._peg_._584.

glycerol degradation I
- Glycerol [cytosol] <-> Glycerol [extracellular]. glycerol transport in/out via diffusion reversible, encoded by 1590_._337_._peg_._1250 or 1590_._337_._peg_._1591 or 1590_._337_._peg_._2017 or 1590_._337_._peg_._2647 or 1590_._337_._peg_._3167.

citrate lyase activation
- ATP + Dephospho-CoA <-> Adenine + 2'-(5''-triphosphoribosyl)-3'-dephospho-CoA in the cytosol. ATP:3'-dephospho-CoA 5-triphosphoribosyltransferase (EC 2.4.2.52, 2.7.8.25), encoded by 1590_._337_._peg_._2483.

Clavulanic acid biosynthesis
- L-Arginine + Glyceraldehyde3-phosphate <-> Phosphate + H+ + L-N2-(2-Carboxyethyl)arginine in the cytosol. rxn03762 (EC 2.5.1.66), encoded by 1590_._337_._peg_._2471 or 1590_._337_._peg_._3264.

Synthesis and degradation of ketone bodies
- H2O + Acetyl-CoA + Acetoacetyl-CoA -> CoA + H+ + HMG-CoA in the cytosol. acetyl-CoA:acetoacetyl-CoA C-acetyltransferase (thioester-hydrolysing, carboxymethyl-forming) (EC 2.3.3.10, 4.1.3.5), encoded by 1590_._337_._peg_._446.

Arachidonic acid metabolism
- 2 GSH + 15(S)-HPETE <-> H2O + Oxidized glutathione + 15(S)-HETE in the cytosol. Glutathione: 15-HPETE oxidoreductase (EC 1.11.1.9), encoded by 1590_._337_._peg_._2692.
- 2 GSH + 5(S)-HPETE <-> H2O + Oxidized glutathione + 5-HETE in the cytosol. Glutathione: 5-HPETE oxidoreductase (EC 1.11.1.9), encoded by 1590_._337_._peg_._2692.

Ether lipid metabolism
- CMP + 2 H+ + Plasmenylethanolamine <-> CDPethanolamine + 1-Alkenyl-2-acylglycerol in the cytosol. rxn07261 (EC 2.7.8.1), encoded by 1590_._337_._peg_._558.
- CDPethanolamine + 1-Alkyl-2-acylglycerol <-> CMP + 2 H+ + 1-Alkyl-2-acylglycerophosphoethanolamine in the cytosol. CDPethanolamine:1-alkyl-2-acylglycerol ethanolaminephosphotransferase (EC 2.7.8.1), encoded by 1590_._337_._peg_._558.

Lipoic acid metabolism
- ATP + Lipoate <-> PPi + Lipoyl-AMP in the cytosol. ATP:lipoate adenylyltransferase (EC 2.7.7.63), encoded by 1590_._337_._peg_._3006 or 1590_._337_._peg_._3074.

succinoglycan biosynthesis
- UDP-galactose + Undecaprenylphosphate <-> UMP + alpha-D-Galactosyl-diphosphoundecaprenol in the cytosol. UDP galactose:undecaprenyl-phosphate galactose phosphotransferase (EC 2.7.8.6), encoded by 1590_._337_._peg_._482.

Polycyclic aromatic hydrocarbon degradation
- H2O + NAD + 1-Hydroxy-2-naphthaldehyde <-> NADH + 2 H+ + 1-Hydroxy-2-naphthoate in the cytosol. rxn03921 (EC 1.2.1.-), encoded by 1590_._337_._peg_._2576.
- H2O + NAD + o-Formylbenzoic acid <-> NADH + 2 H+ + Phthalate in the cytosol. 2-formylbenzoate:NAD+ oxidoreductase (EC 1.2.1.78), encoded by 1590_._337_._peg_._2576.

Chloroalkane and chloroalkene degradation
- NAD + trans-3-Chloro-2-propene-1-ol <-> NADH + H+ + 3-Chloroallyl aldehyde in the cytosol. trans-3-Chloro-2-propene-1-ol:NAD+ oxidoreductase (EC 1.1.1.1), encoded by 1590_._337_._peg_._102 or 1590_._337_._peg_._1445 or 1590_._337_._peg_._2138 or 1590_._337_._peg_._2291 or 1590_._337_._peg_._2779 or 1590_._337_._peg_._2780.
- NAD + cis-3-Chloro-2-propene-1-ol <-> NADH + H+ + cis-3-Chloroallyl aldehyde in the cytosol. cis-3-Chloro-2-propene-1-ol:NAD+ oxidoreductase (EC 1.1.1.1), encoded by 1590_._337_._peg_._102 or 1590_._337_._peg_._1445 or 1590_._337_._peg_._2138 or 1590_._337_._peg_._2291 or 1590_._337_._peg_._2779 or 1590_._337_._peg_._2780.

Flavone and flavonol biosynthesis
- S-Adenosyl-L-methionine + Apigenin <-> S-Adenosyl-homocysteine + H+ + Acacetin in the cytosol. S-Adenosyl-L-methionine:5,7,4'-trihydroxyflavone 4'-O-methyltransferase (EC 2.1.1.75), encoded by 1590_._337_._peg_._134 or 1590_._337_._peg_._901.

Butanoate metabolism
- ACTN <-> (S)-Acetoin in the cytosol. (R)-Acetoin racemase (EC 5.1.2.4), encoded by 1590_._337_._peg_._65.

rubber biosynthesis
- Isopentenyldiphosphate + Farnesyldiphosphate -> PPi + H+ + trans,trans,cis-Geranylgeranyl diphosphate in the cytosol. Farnesyl diphosphate:Isopentenyl diphosphate farnesyl cistransferase (EC 2.5.1.-), encoded by 1590_._337_._peg_._432.

Nitrogen metabolism
- H2O + NADP + Nitrite <-> NADPH + H+ + Nitrate in the cytosol. nitrite:NADP+ oxidoreductase (EC 1.7.1.2, 1.7.1.3), encoded by 1590_._337_._peg_._986.

sophoraflavanone G biosynthesis
- DMAPP + Leachianone G <-> PPi + H+ + Sophoraflavanone G in the cytosol. dimethylallyl-diphosphate:leachianone-G 2''-dimethylallyltransferase (EC 2.5.1.71), encoded by 1590_._337_._peg_._26.

galactitol degradation
- NAD + Galactitol 1-phosphate <-> NADH + L-Tagatose 6-phosphate in the cytosol. galactitol-1-phosphate:NAD+ oxidoreductase (EC 1.1.1.251), encoded by 1590_._337_._peg_._1344.

glycerol degradation V
- Phosphoenolpyruvate + Glycerone <-> Pyruvate + Glycerone-phosphate in the cytosol. Phosphoenolpyruvate:glycerone phosphotransferase (EC 2.7.1.121), encoded by 1590_._337_._peg_._2646 or 1590_._337_._peg_._2646 or 1590_._337_._peg_._2645 or (1590_._337_._peg_._2643 or 1590_._337_._peg_._2644).

Fatty Acid Degradation
- NAD + 1-Alcohol <-> NADH + H+ + RCHO in the cytosol. primary_alcohol:NAD+ oxidoreductase (EC 1.1.1.1, 1.1.1.71), encoded by 1590_._337_._peg_._102 or 1590_._337_._peg_._1445 or 1590_._337_._peg_._2138 or 1590_._337_._peg_._2291 or 1590_._337_._peg_._2779 or 1590_._337_._peg_._2780.
- 2 Acetyl-CoA -> CoA + Acetoacetyl-CoA in the cytosol. Acetyl-CoA:acetyl-CoA C-acetyltransferase (EC 2.3.1.9), no gene assigned.

heterolactic fermentation
- NAD + 6-Phospho-D-gluconate <-> NADH + CO2 + D-Ribulose5-phosphate in the cytosol. rxn11040 (EC 1.1.1.343, 1.1.1.44), encoded by 1590_._337_._peg_._2039 or 1590_._337_._peg_._866.

ATP biosynthesis
- ADP [cytosol] + Phosphate [cytosol] + 4 H+ [extracellular] <-> H2O [cytosol] + ATP [cytosol] + 3 H+ [cytosol]. F(1)-ATPase (EC 3.6.3.14, 7.1.2.2), encoded by 1590_._337_._peg_._2472 and 1590_._337_._peg_._2473 and 1590_._337_._peg_._2474 and 1590_._337_._peg_._2475.

D-Alanine metabolism
- L-Alanine <-> D-Alanine in the cytosol. alanine racemase (EC 5.1.1.1), encoded by 1590_._337_._peg_._3275 or 1590_._337_._peg_._851.
- ATP + 2 D-Alanine -> ADP + Phosphate + H+ + Ala-Ala in the cytosol. D-AlanineD-Alanine ligase (ADP-forming) (EC 6.3.2.4), no gene assigned.

Citrate cycle (TCA cycle)
- L-Malate <-> H2O + Fumarate in the cytosol. (S)-malate hydro-lyase (fumarate-forming) (EC 4.2.1.2), encoded by 1590_._337_._peg_._1947.

Lipopolysaccharide biosynthesis
- CTP + KDO -> PPi + H+ + CMP-KDO in the cytosol. CTP:3-deoxy-D-manno-octulosonate cytidylyltransferase (EC 2.7.7.38), encoded by 1590_._337_._peg_._431.

superpathway of methylglyoxal degradation
- D-Lactate + Ubiquinone-8 -> Pyruvate + Ubiquinol-8 in the cytosol. D-lactate dehydrogenase (EC 1.1.-.-, 1.1.2.4, 1.1.5.-), encoded by 1590_._337_._peg_._1736 or 1590_._337_._peg_._438.

aerobic respiration I (cytochrome c)
- NADH + H+ + Ubiquinone-8 -> NAD + Ubiquinol-8 in the cytosol. dihydronicotinamide adenine dinucleotide-coenzyme Q reductase (EC 1.6.5.2, 1.6.5.3, 1.6.5.9), encoded by 1590_._337_._peg_._2765.

dibenzothiophene desulfurization
- H2O + 2'-Hydroxybiphenyl-2-sulfinate <-> Sulfite + 2-Biphenylol in the cytosol. 2'-hydroxybiphenyl-2-sulfinate sulfohydrolase (EC 3.13.1.3), encoded by 1590_._337_._peg_._1411 or 1590_._337_._peg_._2650 or 1590_._337_._peg_._2665 or 1590_._337_._peg_._2668.

lactose degradation II
- H2O + 3-Ketolactose <-> beta-D-Glucose + 3-Keto-beta-D-galactose in the cytosol. 3-Ketolactose galactohydrolase (EC 3.2.1.23), encoded by 1590_._337_._peg_._1275.

Carotenoid biosynthesis
- Violaxanthin <-> Neoxanthin in the cytosol. violaxanthin-neoxanthin isomerase (epoxide-opening) (EC 5.3.99.9), encoded by 1590_._337_._peg_._612 or 1590_._337_._peg_._897.
- 9'-cis-Neoxanthin <-> 9-cis-Violaxanthin in the cytosol. violaxanthin-neoxanthin isomerase (epoxide-opening) (EC 5.3.99.9), encoded by 1590_._337_._peg_._612 or 1590_._337_._peg_._897.

Cyanoamino acid metabolism
- (Z)-Phenylacetaldehyde oxime <-> H2O + Benzyl cyanide in the cytosol. (Z)-phenylacetaldehyde-oxime hydro-lyase (EC 4.99.1.7), encoded by 1590_._337_._peg_._3275.

ophiobolin F biosynthesis
- Isopentenyldiphosphate + Geranylgeranyl diphosphate -> PPi + H+ + pendp in the cytosol. geranylgeranyl-diphosphate:isopentenyl-diphosphate transtransferase (EC 2.5.1.81), encoded by (1590_._337_._peg_._1902 or 1590_._337_._peg_._1964) or 1590_._337_._peg_._1903.

Metabolism of xenobiotics by cytochrome P450
- NADH + H+ + Chloral hydrate <-> H2O + NAD + Trichloroethanol in the cytosol. Trichloroethanol:NAD+ oxidoreductase (EC 1.1.1.1), encoded by 1590_._337_._peg_._102 or 1590_._337_._peg_._1445 or 1590_._337_._peg_._2138 or 1590_._337_._peg_._2291 or 1590_._337_._peg_._2779 or 1590_._337_._peg_._2780.

Glycosphingolipid biosynthesis - ganglio series
- CMP-N-acetylneuraminate + GM3 <-> CMP + H+ + GD3 in the cytosol. CMP-N-acetylneuraminate:alpha-N-acetylneuraminyl-2,3-beta-D-galactoside alpha-2,8-N-acetylneuraminyltransferase (EC 2.4.99.8), encoded by 1590_._337_._peg_._47.
- H2O + GM1 <-> Galactose + GM2 in the cytosol. D-Galactosyl-N-acetyl-D-galactosaminyl-(N-acetylneuraminyl)-D- galactosyl-D-glucosylceramide galactohydrolase (EC 3.2.1.23), encoded by 1590_._337_._peg_._1275.

Benzoate degradation
- H+ + 4-Carboxymuconolactone -> CO2 + 3-oxoadipate-enol-lactone in the cytosol. 4-Carboxymuconolactone carboxy-lyase (EC 4.1.1.44), encoded by 1590_._337_._peg_._2119 or 1590_._337_._peg_._880.
- H2O + NAD + CO2 + Quinol -> NADH + O2 + 2 H+ + 4-Hydroxybenzoate in the cytosol. 4-hydroxybenzoate,NADH:oxygen oxidoreductase (1-hydroxylating, decarboxylating) (EC 1.14.13.64), no gene assigned.

L-methionine salvage from L-homocysteine
- Homocysteine + S-Methyl-L-methionine <-> 2 L-Methionine + H+ in the cytosol. S-methylmethionine homocysteine transmethylase (EC 2.1.1.10), encoded by 1590_._337_._peg_._2807.

Zeatin biosynthesis
- ATP + DMAPP <-> PPi + H+ + Isopentenyl-ATP in the cytosol. 2-Isopentenyl-diphosphate:ATP delta2-isopentenyltransferase (EC 2.5.1.-, 2.5.1.112), encoded by 1590_._337_._peg_._1053.
- ADP + DMAPP <-> PPi + H+ + Isopentenyl-ADP in the cytosol. 2-Isopentenyl-diphosphate:ADP delta2-isopentenyltransferase (EC 2.5.1.-, 2.5.1.112), encoded by 1590_._337_._peg_._1053.

vicianin bioactivation
- Mandelonitrile + Vicianose <-> H2O + (R)-Vicianin in the cytosol. rxn02604 (EC 3.2.1.119), encoded by 1590_._337_._peg_._1404 or 1590_._337_._peg_._1408.

L-lysine biosynthesis V
- NADPH + H+ + N2-Acetyl-L-aminoadipyl-delta-phosphate -> NADP + Phosphate + N2-Acetyl-L-aminoadipate semialdehyde in the cytosol. rxn04658 (EC 1.2.1.-), encoded by 1590_._337_._peg_._2576.

Sesquiterpenoid and triterpenoid biosynthesis
- Farnesyldiphosphate <-> PPi + H+ + alpha-Farnesene in the cytosol. (2E,6E)-farnesyl-diphosphate lyase [(3E,6E)-alpha-farnesene-forming] (EC 4.2.3.46), encoded by 1590_._337_._peg_._418.

Drug metabolism - other enzymes
- PRPP + 5-FU <-> PPi + 5-Fluorouridine monophosphate in the cytosol. 5-fluorouridine monophosphate:diphosphate phospho-alpha-D-ribosyl-transferase (EC 2.4.2.10), encoded by 1590_._337_._peg_._3065.
- H2O + H+ + 5'-Deoxy-5-fluorocytidine <-> NH3 + Doxifluridine in the cytosol. 5'-deoxy-5-fluorocytidine aminohydrolase (EC 3.5.4.5), encoded by 1590_._337_._peg_._44.

Styrene degradation
- H2O + Acrylamide -> NH3 + Acrylate in the cytosol. AMID5 (EC 3.5.1.4), encoded by 1590_._337_._peg_._3210.

C5-Branched dibasic acid metabolism
- CO2 + 2-Oxobutyrate <-> H+ + Methyloxaloacetate in the cytosol. methyloxaloacetate carboxy-lyase (2-oxobutanoate-forming) (EC 4.1.1.3), encoded by 1590_._337_._peg_._167.

Tyrosine metabolism
- O2 + 2 p-hydroxyphenylpyruvate <-> 2 CO2 + 2 4-Hydroxyphenylacetate in the cytosol. 4-Hydroxyphenylpyruvate:oxygen oxidoreductase (decarboxylating) (EC 1.2.3.13), encoded by 1590_._337_._peg_._1381 or 1590_._337_._peg_._1383 or 1590_._337_._peg_._1716 or 1590_._337_._peg_._1718 or 1590_._337_._peg_._2995.
- NAD + 3,4-Dihydroxyphenylethyleneglycol <-> NADH + H+ + 3,4-Dihydroxymandelaldehyde in the cytosol. 3,4-Dihydroxyphenylethyleneglycol:NAD+ oxidoreductase (EC 1.1.1.1), encoded by 1590_._337_._peg_._102 or 1590_._337_._peg_._1445 or 1590_._337_._peg_._2138 or 1590_._337_._peg_._2291 or 1590_._337_._peg_._2779 or 1590_._337_._peg_._2780.

sedoheptulose bisphosphate bypass
- ATP + Sedoheptulose7-phosphate <-> ADP + H+ + Sedoheptulose 1,7-bisphosphate in the cytosol. ATP:Sedoheptulose 7-phosphate 1-phosphotransferase (EC 2.7.1.11), encoded by 1590_._337_._peg_._309 or (1590_._337_._peg_._1861 or 1590_._337_._peg_._2831).

pentose phosphate pathway (oxidative branch) I
- NADP + D-glucose-6-phosphate <-> NADPH + H+ + 6-phospho-D-glucono-1-5-lactone in the cytosol. D-glucose-6-phosphate:NADP+ 1-oxidoreductase (EC 1.1.1.363, 1.1.1.49), encoded by 1590_._337_._peg_._3032.

superpathway of pentose and pentitol degradation
- D-Arabinonate <-> H2O + 2-Dehydro-3-deoxy-D-xylonate in the cytosol. D-Arabinonate hydro-lyase (EC 4.2.1.5), encoded by 1590_._337_._peg_._2621.

superpathway of ergosterol biosynthesis I
- NADP + 2 PPi + H+ + Supraene -> NADPH + 2 Farnesyldiphosphate in the cytosol. Squalene synthase (EC 2.5.1.21), no gene assigned.

enterobacterial common antigen biosynthesis
- UDP-N-acetylglucosamine + Undecaprenylphosphate -> UMP + Undecaprenyl diphospho N-acetyl-glucosamine in the cytosol. UDP-N-acetyl-D-glucosamine:undecaprenyl-phosphate N-acetyl-D-glucosamine phosphotransferase (EC 2.7.8.33), no gene assigned.

L-leucine degradation I
- NAD + CoA + 4MOP -> NADH + CO2 + Isovaleryl-CoA in the cytosol. 4-methyl-2-oxopentanoate:NAD+ oxidoreductase (CoA-mehtylpropanoylating) (EC 1.2.1.25), no gene assigned.

L-isoleucine degradation I
- NAD + CoA + 3MOP -> NADH + CO2 + 2-Methylbutyryl-CoA in the cytosol. (S)-3-methyl-2-oxopentanoate:NAD+ 2-oxidoreductase (CoA-methylbutanoylating) (EC 1.2.1.-, 1.2.1.25), no gene assigned.